Cardiolipin Biosynthesis CL(i-13:0/i-14:0/i-21:0/a-21:0) (SMP0057812, PW058737)

Organism: Homo sapiens
Category: Disease

Summary
Cardiolipin (CL) is an important component of the inner mitochondrial membrane where it constitutes about 20% of the total lipid composition. It is essential for the optimal function of numerous enzymes that are involved in mitochondrial energy metabolism. (Wikipedia) Cardiolipin biosynthesis occurs mainly in the mitochondria, but there also exists an alternative synthesis route for CDP-diacylglycerol that takes place in the endoplasmic reticulum. This second route may supplement this pathway. All membrane-localized enzymes are coloured dark green in the image. First, dihydroxyacetone phosphate (or glycerone phosphate) from glycolysis is used by the cytosolic enzyme glycerol-3-phosphate dehydrogenase [NAD(+)] to synthesize sn-glycerol 3-phosphate. Second, the mitochondrial outer membrane enzyme glycerol-3-phosphate acyltransferase esterifies an acyl-group to the sn-1 position of sn-glycerol 3-phosphate to form 1-acyl-sn-glycerol 3-phosphate (lysophosphatidic acid or LPA). Third, the enzyme 1-acyl-sn-glycerol-3-phosphate acyltransferase converts LPA into phosphatidic acid (PA or 1,2-diacyl-sn-glycerol 3-phosphate) by esterifying an acyl-group to the sn-2 position of the glycerol backbone. PA is then transferred to the inner mitochondrial membrane to continue cardiolipin synthesis. Fourth, magnesium-dependent phosphatidate cytidylyltransferase catalyzes the conversion of PA into CDP-diacylglycerol. Fifth, CDP-diacylglycerol--glycerol-3-phosphate 3-phosphatidyltransferase synthesizes phosphatidylglycerophosphate (PGP). Sixth, phosphatidylglycerophosphatase and protein-tyrosine phosphatase dephosphorylates PGP to form phosphatidylglycerol (PG). Last, cardiolipin synthase catalyzes the synthesis of cardiolipin by transferring a phosphatidyl group from a second CDP-diacylglycerol to PG. It requires a divalent metal cation cofactor. Newly synthesized cardiolipins undergo remodeling, a process carried out by the enzyme tafazzin. A mutated tafazzin gene disrupts this post-synthetic remodeling and causes Barth syndrome (BTHS), an X-linked human disease (PMID: 16973164). BTHS patients seem to lack acyl specificity and consequently, many potential cardiolipin species can exist (PMID: 16226238).

Reactions
1. NADH + Dihydroxyacetone phosphate + Hydrogen Ion => NAD + Glycerol 3-phosphate; catalyst: Glycerol-3-phosphate dehydrogenase [NAD(+)], cytoplasmic (GPD1)
2. Isotridecanoyl-CoA + Glycerol 3-phosphate => Coenzyme A + LPA(i-13:0/0:0); catalyst: Glycerol-3-phosphate acyltransferase 1, mitochondrial (GPAM)
3. LPA(i-13:0/0:0) + Isotetradecanoyl-CoA => Coenzyme A + PA(i-13:0/i-14:0); catalyst: 1-acyl-sn-glycerol-3-phosphate acyltransferase epsilon (AGPAT5)
4. Cytidine triphosphate + PA(i-13:0/i-14:0) => CDP-DG(i-13:0/i-14:0) + Pyrophosphate; catalyst: Phosphatidate cytidylyltransferase 2 (CDS2); EC 2.7.7.41
5. CDP-DG(i-13:0/i-14:0) + Glycerol 3-phosphate => Cytidine monophosphate + PGP(i-13:0/i-14:0); catalyst: CDP-diacylglycerol--glycerol-3-phosphate 3-phosphatidyltransferase, mitochondrial (PGS1); EC 2.7.8.5
6. Water + PGP(i-13:0/i-14:0) => Phosphate + PG(i-13:0/i-14:0); catalyst: Phosphatidylglycerophosphatase and protein-tyrosine phosphatase 1 (PTPMT1)
7. CDP-DG(i-21:0/a-21:0) + PG(i-13:0/i-14:0) => Cytidine monophosphate + CL(i-13:0/i-14:0/i-21:0/a-21:0); catalyst: Cardiolipin synthase (CRLS1)

Linked pathways
Glycolysis via Dihydroxyacetone phosphate

Proteins
Phosphatidate cytidylyltransferase 2 (CDS2, O95674); Cardiolipin synthase (CRLS1, Q9UJA2); CDP-diacylglycerol--glycerol-3-phosphate 3-phosphatidyltransferase, mitochondrial (PGS1, Q32NB8); Glycerol-3-phosphate acyltransferase 1, mitochondrial (GPAM, Q9HCL2); Glycerol-3-phosphate dehydrogenase [NAD(+)], cytoplasmic (GPD1, P21695); Phosphatidylglycerophosphatase and protein-tyrosine phosphatase 1 (PTPMT1, Q8WUK0); 1-acyl-sn-glycerol-3-phosphate acyltransferase epsilon (AGPAT5, Q9NUQ2)

Metabolites
CDP-DG(i-13:0/i-14:0); CDP-DG(i-21:0/a-21:0); CL(i-13:0/i-14:0/i-21:0/a-21:0); Coenzyme A; Cytidine monophosphate; Cytidine triphosphate; Dihydroxyacetone phosphate; Glycerol 3-phosphate; Hydrogen Ion; Isotetradecanoyl-CoA; Isotridecanoyl-CoA; LPA(i-13:0/0:0); NAD; NADH; PA(i-13:0/i-14:0); PG(i-13:0/i-14:0); PGP(i-13:0/i-14:0); Phosphate; Pyrophosphate; Water

References
PMID 16678169, PMID 21173190, PMID 22409430, PMID 18238778, PMID 16460752, PMID 24549054, PMID 7772607, PMID 14702039, PMID 17974005